Fructose and mannose metabolism in Liberibacter solanacearum (strain CLso-ZC1)
Subsystem of Path2Models BMID000000140591, a genome-scale metabolic model of Liberibacter solanacearum (strain CLso-ZC1). It holds 6 reactions and 6 genes.
The model assigns no subsystems; reactions are grouped by the KEGG pathway of their KEGG reaction, so a group may be only a fragment of its pathway. Arrows are two-way because the pipeline did not curate directions.

1. D-fructose-1,6-bisphosphate D-glyceraldehyde-3-phosphate-lyase (glycerone-phosphate-forming) (MNXR2184_i), EC 4.1.2.13
   D-fructofuranose 1,6-bisphosphate(4-) ⇌ D-glyceraldehyde 3-phosphate + glycerone phosphate  (intracellular)
   Genes: CKC_RS02005 [CKC_02060] or MetaCyc_GHHM_429_MONOMER
   KEGG R01068, R01070

2. D-glyceraldehyde-3-phosphate aldose-ketose-isomerase (MNXR5115_i), EC 5.3.1.1
   glycerone phosphate ⇌ D-glyceraldehyde 3-phosphate  (intracellular)
   Genes: tpiA [CKC_04380] or MetaCyc_GHHM_908_MONOMER
   KEGG R01015

3. D-Fructose 1-phosphate D-glyceraldehyde-3-phosphate-lyase (MNXR2185_i), EC 4.1.2.13
   D-glyceraldehyde + glycerone phosphate ⇌ D-fructofuranose 1-phosphate(2-)  (intracellular)
   Genes: CKC_RS02005 [CKC_02060] or MetaCyc_GHHM_429_MONOMER
   KEGG R02568

4. diphosphate:D-fructose-6-phosphate 1-phosphotransferase (MNXR39690_i), EC 2.7.1.90
   H(+) + D-fructofuranose 1,6-bisphosphate(4-) + phosphate ⇌ diphosphate(3-) + beta-D-fructofuranose 6-phosphate(2-)  (intracellular)
   Genes: CKC_RS02860 [CKC_02925] or MetaCyc_GHHM_614_MONOMER
   KEGG R00764, R02073

5. D-Fructose-1,6-bisphosphate 1-phosphohydrolase (MNXR39683_i), EC 3.1.3.11
   H2O + D-fructofuranose 1,6-bisphosphate(4-) ⇌ beta-D-fructofuranose 6-phosphate(2-) + phosphate  (intracellular)
   KEGG R00762, R04780

6. ATP:D-fructose-6-phosphate 1-phosphotransferase (MNXR39694_i), EC 2.7.1.11
   H(+) + D-fructofuranose 1,6-bisphosphate(4-) + ADP ⇌ ATP + beta-D-fructofuranose 6-phosphate(2-)  (intracellular)
   Genes: MetaCyc_GHHM_614_MONOMER
   KEGG R00756, R04779

Genes: CKC_RS02005, MetaCyc_GHHM_429_MONOMER, tpiA, MetaCyc_GHHM_908_MONOMER, CKC_RS02860, MetaCyc_GHHM_614_MONOMER